Model Exported from COBRA Toolbox (emilpaulitz/PCM): Pantothenate and CoA biosynthesis
Organism: an organism or community that the file does not name
13 reactions and 6 genes.

reaction | equation | compartment | EC | gene rule | PMID
R00904_EXP_1: 3-aminopropanal:NAD+ oxidoreductase | H2O, water + 3-Aminopropanal + NAD+ + 0.844693 prot_Q9S795 => NADH + H+, proton + beta-Alanine | chloroplast | 1.2.1.19, 1.2.1.3, 1.2.1.5 | At1g74920 | -
R00905: 3-ureidopropanoate amidohydrolase | H2O, water + H+, proton + 3-Ureidopropionate + 0.447799 prot_standard => beta-Alanine + CO2, carbon dioxide + Ammonia | chloroplast | 3.5.1.6 | - | -
R00978_REV: 5,6-Dihydrouracil:NADP+ oxidoreductase (reversible) | NADPH + H+, proton + Uracil + 8.13316 prot_Q9LVI9 => NADP+ + 5,6-Dihydrouracil | chloroplast | 1.3.1.2 | At3g17810 | -
R00978: 5,6-Dihydrouracil:NADP+ oxidoreductase | NADP+ + 5,6-Dihydrouracil + 32.5326 prot_Q9LVI9 => NADPH + H+, proton + Uracil | chloroplast | 1.3.1.2 | At3g17810 | -
R04439_REV: (R)-2,3-dihydroxy-3-methylbutanoate:NADP+ oxidoreductase (isomerizing) (reversible) | NADPH + H+, proton + 2-Acetolactate + 10.5407 prot_G00941 => NADP+ + (R)-2,3-dihydroxy-3-methylbutanoate | chloroplast | 1.1.1.86 | ATTsu_0_3G53980 | -
R04439: (R)-2,3-dihydroxy-3-methylbutanoate:NADP+ oxidoreductase (isomerizing) | NADP+ + (R)-2,3-dihydroxy-3-methylbutanoate + 3.27932 prot_G00941 => NADPH + H+, proton + 2-Acetolactate | chloroplast | 1.1.1.86 | ATTsu_0_3G53980 | -
R04441: (R)-2,3-Dihydroxy-3-methylbutanoate hydro-lyase | (R)-2,3-dihydroxy-3-methylbutanoate + 0.599089 prot_G00856 => H2O, water + 3-Methyl-2-oxobutanoate | chloroplast | 4.2.1.9 | ATTsu_0_3G33170 | -
R00904_EXP_2: 3-aminopropanal:NAD+ oxidoreductase | H2O, water + 3-Aminopropanal + NAD+ + 0.933783 prot_Q8W033 => NADH + H+, proton + beta-Alanine | chloroplast | 1.2.1.19, 1.2.1.3, 1.2.1.5 | At4g34240 | -
R02269: 5,6-dihydrouracil amidohydrolase | H2O, water + 5,6-Dihydrouracil + 0.447799 prot_standard => 3-Ureidopropionate | chloroplast | 3.5.2.2 | - | -
R02269_REV: 5,6-dihydrouracil amidohydrolase (reversible) | 3-Ureidopropionate + 0.447799 prot_standard => H2O, water + 5,6-Dihydrouracil | chloroplast | 3.5.2.2 | - | -
R04441_REV: (R)-2,3-Dihydroxy-3-methylbutanoate hydro-lyase (reversible) | H2O, water + 3-Methyl-2-oxobutanoate + 0.599089 prot_G00856 => (R)-2,3-dihydroxy-3-methylbutanoate | chloroplast | 4.2.1.9 | ATTsu_0_3G33170 | -
R01214_REV: L-Valine:2-oxoglutarate aminotransferase (reversible) | Glutamate + 3-Methyl-2-oxobutanoate + 0.0598643 prot_G00863 => alpha-Ketoglutarate, 2-Oxoglutarate + L-Valine | chloroplast | 2.6.1.42 | ATTsu_0_3G45470 | -
R01214: L-Valine:2-oxoglutarate aminotransferase | alpha-Ketoglutarate, 2-Oxoglutarate + L-Valine + 0.0846861 prot_G00863 => Glutamate + 3-Methyl-2-oxobutanoate | chloroplast | 2.6.1.42 | ATTsu_0_3G45470 | -

Genes: At1g74920, At4g34240, At3g17810, ATTsu_0_3G45470, ATTsu_0_3G53980, ATTsu_0_3G33170